Pathway: Metabolic pathways - Paracoccus homiensis (part 3 of 4)
KEGG pathway phoi01100
Organism: Paracoccus homiensis (Prokaryotes > Bacteria > Alphaproteobacteria > Paracoccus)
Genes are placed on KEGG's reference pathway by orthology. The organism may not use every step.
Only part of this genome's gene assignments is listed here.

Further reactions:
- (S)-3-Hydroxyhexadecanoyl-CoA <=> 3-Oxopalmitoyl-CoA. (S)-3-Hydroxyhexadecanoyl-CoA + NAD+ <=> 3-Oxopalmitoyl-CoA + NADH + H+ (R04737, EC 1.1.1.35). Catalysed by 3-hydroxyacyl-CoA dehydrogenase / enoyl-CoA hydratase / 3-hydroxybutyryl-CoA epimerase: ACLISE_08970.
- trans-Tetradec-2-enoyl-CoA <=> (S)-3-Hydroxytetradecanoyl-CoA. (S)-3-Hydroxytetradecanoyl-CoA <=> trans-Tetradec-2-enoyl-CoA + H2O (R04740, EC 4.2.1.17). Catalysed by 3-hydroxyacyl-CoA dehydrogenase / enoyl-CoA hydratase / 3-hydroxybutyryl-CoA epimerase: ACLISE_08970.
- (S)-3-Hydroxytetradecanoyl-CoA <=> 3-Oxotetradecanoyl-CoA. (S)-3-Hydroxytetradecanoyl-CoA + NAD+ <=> 3-Oxotetradecanoyl-CoA + NADH (R04739, EC 1.1.1.35). Catalysed by 3-hydroxyacyl-CoA dehydrogenase / enoyl-CoA hydratase / 3-hydroxybutyryl-CoA epimerase: ACLISE_08970.
- 2-trans-Dodecenoyl-CoA <=> (S)-3-Hydroxydodecanoyl-CoA. (S)-3-Hydroxydodecanoyl-CoA <=> 2-trans-Dodecenoyl-CoA + H2O (R04170, EC 4.2.1.17). Catalysed by 3-hydroxyacyl-CoA dehydrogenase / enoyl-CoA hydratase / 3-hydroxybutyryl-CoA epimerase: ACLISE_08970.
- (S)-3-Hydroxydodecanoyl-CoA <=> 3-Oxododecanoyl-CoA. (S)-3-Hydroxydodecanoyl-CoA + NAD+ <=> 3-Oxododecanoyl-CoA + NADH + H+ (R04741, EC 1.1.1.35). Catalysed by 3-hydroxyacyl-CoA dehydrogenase / enoyl-CoA hydratase / 3-hydroxybutyryl-CoA epimerase: ACLISE_08970.
- trans-Dec-2-enoyl-CoA <=> (S)-Hydroxydecanoyl-CoA. (S)-Hydroxydecanoyl-CoA <=> trans-Dec-2-enoyl-CoA + H2O (R04744, EC 4.2.1.17). Catalysed by 3-hydroxyacyl-CoA dehydrogenase / enoyl-CoA hydratase / 3-hydroxybutyryl-CoA epimerase: ACLISE_08970.
- trans-Oct-2-enoyl-CoA <=> (S)-3-Hydroxyoctanoyl-CoA. (S)-3-Hydroxyoctanoyl-CoA <=> trans-Oct-2-enoyl-CoA + H2O (R04746, EC 4.2.1.17). Catalysed by 3-hydroxyacyl-CoA dehydrogenase / enoyl-CoA hydratase / 3-hydroxybutyryl-CoA epimerase: ACLISE_08970.
- (S)-3-Hydroxyoctanoyl-CoA <=> 3-Oxooctanoyl-CoA. (S)-3-Hydroxyoctanoyl-CoA + NAD+ <=> 3-Oxooctanoyl-CoA + NADH + H+ (R04745, EC 1.1.1.35). Catalysed by 3-hydroxyacyl-CoA dehydrogenase / enoyl-CoA hydratase / 3-hydroxybutyryl-CoA epimerase: ACLISE_08970.
- trans-Hex-2-enoyl-CoA <=> (S)-Hydroxyhexanoyl-CoA. (S)-Hydroxyhexanoyl-CoA <=> trans-Hex-2-enoyl-CoA + H2O (R04749, EC 4.2.1.17). Catalysed by 3-hydroxyacyl-CoA dehydrogenase / enoyl-CoA hydratase / 3-hydroxybutyryl-CoA epimerase: ACLISE_08970.
- (S)-Hydroxyhexanoyl-CoA <=> 3-Oxohexanoyl-CoA. (S)-Hydroxyhexanoyl-CoA + NAD+ <=> 3-Oxohexanoyl-CoA + NADH + H+ (R04748, EC 1.1.1.35). Catalysed by 3-hydroxyacyl-CoA dehydrogenase / enoyl-CoA hydratase / 3-hydroxybutyryl-CoA epimerase: ACLISE_08970.
- Crotonoyl-CoA <=> (S)-3-Hydroxybutanoyl-CoA. (S)-3-Hydroxybutanoyl-CoA <=> Crotonoyl-CoA + H2O (R03026, EC 4.2.1.150, 4.2.1.17). Catalysed by short-chain-enoyl-CoA hydratase: ACLISE_13680; 3-hydroxyacyl-CoA dehydrogenase / enoyl-CoA hydratase / 3-hydroxybutyryl-CoA epimerase: ACLISE_08970.
- (S)-3-Hydroxybutanoyl-CoA <=> Acetoacetyl-CoA. (S)-3-Hydroxybutanoyl-CoA + NAD+ <=> Acetoacetyl-CoA + NADH + H+ (R01975, EC 1.1.1.35). Catalysed by 3-hydroxyacyl-CoA dehydrogenase / enoyl-CoA hydratase / 3-hydroxybutyryl-CoA epimerase: ACLISE_08970.
- Acetyl-CoA <=> Malonyl-CoA. ATP + Acetyl-CoA + HCO3- <=> ADP + Orthophosphate + Malonyl-CoA (R00742, EC 6.4.1.2). Catalysed by acetyl-CoA carboxylase, biotin carboxylase subunit: accC (ACLISE_05100); acetyl-CoA carboxylase carboxyl transferase subunit beta: accD (ACLISE_11355); acetyl-CoA carboxylase biotin carboxyl carrier protein: accB (ACLISE_05105).
- 3-Hydroxypropionyl-CoA <=> Propenoyl-CoA. 3-Hydroxypropionyl-CoA <=> Propenoyl-CoA + H2O (R03045, EC 4.2.1.17). Catalysed by 3-hydroxyacyl-CoA dehydrogenase / enoyl-CoA hydratase / 3-hydroxybutyryl-CoA epimerase: ACLISE_08970.
- (R)-Methylmalonyl-CoA <=> Succinyl-CoA (R00833, EC 5.4.99.2). Catalysed by methylmalonyl-CoA mutase: scpA (ACLISE_05535).
- Catechol <=> 2-Hydroxymuconate semialdehyde. Catechol + Oxygen <=> 2-Hydroxymuconate semialdehyde (R00816, EC 1.13.11.2). Catalysed by catechol 2,3-dioxygenase: ACLISE_11740.
- 4-Methylcatechol <=> 2-Hydroxy-5-methyl-cis,cis-muconic semialdehyde. 4-Methylcatechol + Oxygen <=> 2-Hydroxy-5-methyl-cis,cis-muconic semialdehyde (R05295, EC 1.13.11.2). Catalysed by catechol 2,3-dioxygenase: ACLISE_11740.
- 2-Oxoglutarate <=> L-Glutamate. L-Glutamate + NADP+ + H2O <=> 2-Oxoglutarate + Ammonia + NADPH + H+ (R00248, EC 1.4.1.13). Catalysed by glutamate synthase (NADPH) large chain: gltB (ACLISE_00640).
- 6-(Hydroxymethyl)-7,8-dihydropterin <=> 6-Hydroxymethyl-7,8-dihydropterin diphosphate. ATP + 6-(Hydroxymethyl)-7,8-dihydropterin <=> AMP + 6-Hydroxymethyl-7,8-dihydropterin diphosphate (R03503, EC 2.7.6.3). Catalysed by 2-amino-4-hydroxy-6-hydroxymethyldihydropteridine diphosphokinase: folK (ACLISE_10860).
- 6-(Hydroxymethyl)-7,8-dihydropterin <=> Dihydropteroate. 6-(Hydroxymethyl)-7,8-dihydropterin + 4-Aminobenzoate <=> Dihydropteroate + H2O (R03066, EC 2.5.1.15). Catalysed by dihydropteroate synthase: folP (ACLISE_07450).
- 6-Hydroxymethyl-7,8-dihydropterin diphosphate <=> Dihydropteroate. 6-Hydroxymethyl-7,8-dihydropterin diphosphate + 4-Aminobenzoate <=> Diphosphate + Dihydropteroate (R03067, EC 2.5.1.15). Catalysed by dihydropteroate synthase: folP.
- Uroporphyrinogen III <=> Precorrin 2. 2 S-Adenosyl-L-methionine + Uroporphyrinogen III <=> 2 S-Adenosyl-L-homocysteine + Precorrin 2 (R03194, EC 2.1.1.107). Catalysed by uroporphyrin-III C-methyltransferase: cobA (ACLISE_00615).
- Hydrogenobyrinate a,c diamide <=> Cob(II)yrinate a,c diamide. Hydrogenobyrinate a,c diamide + Cobalt ion + ATP + H2O <=> Cob(II)yrinate a,c diamide + Orthophosphate + ADP + H+ (R05227, EC 6.6.1.2). Catalysed by cobaltochelatase CobS: cobS (ACLISE_01970); cobaltochelatase CobT: cobT (ACLISE_01980).
- UDP-N-acetyl-alpha-D-glucosamine <=> UDP-3-O-(3-hydroxytetradecanoyl)-N-acetylglucosamine. (3R)-3-Hydroxytetradecanoyl-[acyl-carrier protein] + UDP-N-acetyl-alpha-D-glucosamine <=> Acyl-carrier protein + UDP-3-O-(3-hydroxytetradecanoyl)-N-acetylglucosamine (R04567, EC 2.3.1.129). Catalysed by UDP-N-acetylglucosamine acyltransferase: lpxA (ACLISE_08245).
- UDP-3-O-(3-hydroxytetradecanoyl)-N-acetylglucosamine <=> UDP-3-O-(3-hydroxytetradecanoyl)-D-glucosamine. UDP-3-O-(3-hydroxytetradecanoyl)-N-acetylglucosamine + H2O <=> UDP-3-O-(3-hydroxytetradecanoyl)-D-glucosamine + Acetate (R04587, EC 3.5.1.108). Catalysed by UDP-3-O-[3-hydroxymyristoyl] N-acetylglucosamine deacetylase: lpxC (ACLISE_04395).
- UDP-2,3-bis(3-hydroxytetradecanoyl)glucosamine + Lipid X <=> Lipid A disaccharide. UDP-2,3-bis(3-hydroxytetradecanoyl)glucosamine + Lipid X <=> UDP + Lipid A disaccharide (R04606, EC 2.4.1.182). Catalysed by lipid-A-disaccharide synthase: lpxB (ACLISE_08235).
- Lipid A disaccharide <=> 2,3,2'3'-Tetrakis(3-hydroxytetradecanoyl)-D-glucosaminyl-1,6-beta-D-glucosamine 1,4'-bisphosphate. ATP + Lipid A disaccharide <=> ADP + 2,3,2'3'-Tetrakis(3-hydroxytetradecanoyl)-D-glucosaminyl-1,6-beta-D-glucosamine 1,4'-bisphosphate (R04657, EC 2.7.1.130). Catalysed by tetraacyldisaccharide 4'-kinase: lpxK (ACLISE_03550).
- alpha-D-Glucose 6-phosphate <=> beta-D-Glucose 6-phosphate (R02739, EC 5.3.1.9). Catalysed by glucose-6-phosphate isomerase: pgi.
- Malonyl-[acp] methyl ester <=> 3-Ketoglutaryl-[acp] methyl ester. Malonyl-[acp] methyl ester + Malonyl-[acyl-carrier protein] <=> 3-Ketoglutaryl-[acp] methyl ester + CO2 + Acyl-carrier protein (R10115, EC 2.3.1.179, 2.3.1.41). Catalysed by 3-oxoacyl-[acyl-carrier-protein] synthase I: fabB; 3-oxoacyl-[acyl-carrier-protein] synthase II: fabF.
- Glutaryl-[acp] methyl ester <=> 3-Ketopimeloyl-[acp] methyl ester. Glutaryl-[acp] methyl ester + Malonyl-[acyl-carrier protein] <=> 3-Ketopimeloyl-[acp] methyl ester + CO2 + Acyl-carrier protein (R10119, EC 2.3.1.179, 2.3.1.41). Catalysed by 3-oxoacyl-[acyl-carrier-protein] synthase I: fabB; 3-oxoacyl-[acyl-carrier-protein] synthase II: fabF.
- GTP <=> 2,5-Diamino-6-(5-phospho-D-ribosylamino)pyrimidin-4(3H)-one. GTP + 4 H2O <=> Formate + 2,5-Diamino-6-(5-phospho-D-ribosylamino)pyrimidin-4(3H)-one + 2 Orthophosphate (R00425, EC 3.5.4.25). Catalysed by GTP cyclohydrolase II: ribA (ACLISE_13080); 3,4-dihydroxy 2-butanone 4-phosphate synthase / GTP cyclohydrolase II: ribB (ACLISE_06665).
- 2,5-Diamino-6-(5-phospho-D-ribosylamino)pyrimidin-4(3H)-one <=> 5-Amino-6-(5'-phosphoribosylamino)uracil. 2,5-Diamino-6-(5-phospho-D-ribosylamino)pyrimidin-4(3H)-one + H2O <=> 5-Amino-6-(5'-phosphoribosylamino)uracil + Ammonia (R03459, EC 3.5.4.26). Catalysed by diaminohydroxyphosphoribosylaminopyrimidine deaminase / 5-amino-6-(5-phosphoribosylamino)uracil reductase: ribD (ACLISE_06635).
- 5-Amino-6-(5'-phosphoribosylamino)uracil <=> 5-Amino-6-(5'-phospho-D-ribitylamino)uracil. 5-Amino-6-(5'-phospho-D-ribitylamino)uracil + NADP+ <=> 5-Amino-6-(5'-phosphoribosylamino)uracil + NADPH + H+ (R03458, EC 1.1.1.193). Catalysed by diaminohydroxyphosphoribosylaminopyrimidine deaminase / 5-amino-6-(5-phosphoribosylamino)uracil reductase: ribD.
- D-Ribulose 5-phosphate <=> L-3,4-Dihydroxybutan-2-one 4-phosphate. D-Ribulose 5-phosphate <=> L-3,4-Dihydroxybutan-2-one 4-phosphate + Formate (R07281, EC 4.1.99.12). Catalysed by 3,4-dihydroxy 2-butanone 4-phosphate synthase / GTP cyclohydrolase II: ribB.
- 4-Hydroxybenzoate + all-trans-Polyprenyl diphosphate <=> 4-Hydroxy-3-polyprenylbenzoate. all-trans-Polyprenyl diphosphate + 4-Hydroxybenzoate <=> 4-Hydroxy-3-polyprenylbenzoate + Diphosphate (R05000, EC 2.5.1.39). Catalysed by 4-hydroxybenzoate polyprenyltransferase: ubiA (ACLISE_00435).
- 2-Polyprenyl-6-hydroxyphenol <=> 2-Polyprenyl-6-methoxyphenol. 2-Polyprenyl-6-hydroxyphenol + S-Adenosyl-L-methionine <=> 2-Polyprenyl-6-methoxyphenol + S-Adenosyl-L-homocysteine (R08769, EC 2.1.1.222). Catalysed by 2-polyprenyl-6-hydroxyphenyl methylase / 3-demethylubiquinone-9 3-methyltransferase: ubiG (ACLISE_09330).
- 2-Polyprenyl-6-methoxyphenol <=> 2-Methoxy-6-all-trans-polyprenyl-1,4-benzoquinol. 2-Polyprenyl-6-methoxyphenol + Oxygen <=> 2-Methoxy-6-all-trans-polyprenyl-1,4-benzoquinol + H2O (R12658, EC 1.14.13.-). Catalysed by 2-octaprenyl-6-methoxyphenol hydroxylase: ACLISE_01115.
- 3-Demethylubiquinol <=> Ubiquinol. S-Adenosyl-L-methionine + 3-Demethylubiquinol <=> S-Adenosyl-L-homocysteine + Ubiquinol (R12657, EC 2.1.1.64). Catalysed by 2-polyprenyl-6-hydroxyphenyl methylase / 3-demethylubiquinone-9 3-methyltransferase: ubiG.
- D-Xylulose <=> D-Xylulose 5-phosphate. ATP + D-Xylulose <=> ADP + D-Xylulose 5-phosphate (R01639, EC 2.7.1.17). Catalysed by xylulokinase: xylB (ACLISE_04875).
- L-Cystathionine <=> L-Homocysteine. L-Cystathionine + H2O <=> L-Homocysteine + Ammonia + Pyruvate (R01286, EC 4.4.1.13). Catalysed by cysteine-S-conjugate beta-lyase: ACLISE_09405.
- L-Homocysteine <=> L-Methionine. 5-Methyltetrahydrofolate + L-Homocysteine <=> Tetrahydrofolate + L-Methionine (R00946, EC 2.1.1.13). Catalysed by 5-methyltetrahydrofolate--homocysteine methyltransferase: bmt (ACLISE_01165).
- trans-Cinnamate <=> cis-3-(3-Carboxyethenyl)-3,5-cyclohexadiene-1,2-diol. trans-Cinnamate + Oxygen + NADH + H+ <=> cis-3-(3-Carboxyethenyl)-3,5-cyclohexadiene-1,2-diol + NAD+ (R06783, EC 1.14.12.19). Catalysed by 3-phenylpropionate/trans-cinnamate dioxygenase ferredoxin reductase component: ACLISE_09285.
- 5-Carboxy-2-pentenoyl-CoA <=> (3S)-3-Hydroxyadipyl-CoA. 5-Carboxy-2-pentenoyl-CoA + H2O <=> (3S)-3-Hydroxyadipyl-CoA (R06942, EC 4.2.1.17). Catalysed by 3-hydroxyacyl-CoA dehydrogenase / enoyl-CoA hydratase / 3-hydroxybutyryl-CoA epimerase: ACLISE_08970.
- (3S)-3-Hydroxyadipyl-CoA <=> 3-Oxoadipyl-CoA. (3S)-3-Hydroxyadipyl-CoA + NAD+ <=> 3-Oxoadipyl-CoA + NADH + H+ (R06941, EC 1.1.1.35). Catalysed by 3-hydroxyacyl-CoA dehydrogenase / enoyl-CoA hydratase / 3-hydroxybutyryl-CoA epimerase: ACLISE_08970.
- Coproporphyrin III <=> Fe-coproporphyrin III. Fe-coproporphyrin III + 2 H+ <=> Coproporphyrin III + Fe2+ (R11329, EC 4.99.1.9). Catalysed by protoporphyrin/coproporphyrin ferrochelatase: hemH.
- L-Tryptophan <=> L-Formylkynurenine. L-Tryptophan + Oxygen <=> L-Formylkynurenine (R00678, EC 1.13.11.11). Catalysed by tryptophan 2,3-dioxygenase: kynA (ACLISE_11205).
- 3-Hydroxy-L-kynurenine <=> 3-Hydroxyanthranilate. 3-Hydroxy-L-kynurenine + H2O <=> 3-Hydroxyanthranilate + L-Alanine (R02668, EC 3.7.1.3). Catalysed by kynureninase: kynU (ACLISE_02325).
- (Z)-But-2-ene-1,2,3-tricarboxylate <=> (2S,3R)-3-Hydroxybutane-1,2,3-tricarboxylate. (2S,3R)-3-Hydroxybutane-1,2,3-tricarboxylate <=> (Z)-But-2-ene-1,2,3-tricarboxylate + H2O (R04425, EC 4.2.1.99). Catalysed by aconitate hydratase A / 2-methylisocitrate dehydratase: acnA.
- D-Mannose 6-phosphate <=> D-Mannose 1-phosphate (R01818, EC 5.4.2.8). Catalysed by phosphomannomutase: ACLISE_11870.
- 1-Deoxy-D-xylulose 5-phosphate <=> 2-C-Methyl-D-erythritol 4-phosphate. 2-C-Methyl-D-erythritol 4-phosphate + NADP+ <=> 1-Deoxy-D-xylulose 5-phosphate + NADPH + H+ (R05688, EC 1.1.1.267). Catalysed by 1-deoxy-D-xylulose-5-phosphate reductoisomerase: dxr (ACLISE_07215).
- 2-C-Methyl-D-erythritol 2,4-cyclodiphosphate <=> 1-Hydroxy-2-methyl-2-butenyl 4-diphosphate. 2-C-Methyl-D-erythritol 2,4-cyclodiphosphate + 2 Reduced ferredoxin <=> 1-Hydroxy-2-methyl-2-butenyl 4-diphosphate + H2O + 2 Oxidized ferredoxin (R08689, EC 1.17.7.1). Catalysed by (E)-4-hydroxy-3-methylbut-2-enyl-diphosphate synthase: ispG (ACLISE_07530).
- 2-C-Methyl-D-erythritol 2,4-cyclodiphosphate <=> 1-Hydroxy-2-methyl-2-butenyl 4-diphosphate. 1-Hydroxy-2-methyl-2-butenyl 4-diphosphate + H2O + Oxidized flavodoxin <=> 2-C-Methyl-D-erythritol 2,4-cyclodiphosphate + Reduced flavodoxin (R10859, EC 1.17.7.3). Catalysed by (E)-4-hydroxy-3-methylbut-2-enyl-diphosphate synthase: ispG.
- Glycine <=> 5-Aminolevulinate. Succinyl-CoA + Glycine <=> 5-Aminolevulinate + CoA + CO2 (R00830, EC 2.3.1.37). Catalysed by 5-aminolevulinate synthase: hemA (ACLISE_10380).
- N-Acetyl-L-glutamate <=> N-Acetyl-L-glutamate 5-phosphate. ATP + N-Acetyl-L-glutamate <=> ADP + N-Acetyl-L-glutamate 5-phosphate (R02649, EC 2.7.2.8). Catalysed by acetylglutamate kinase: argB (ACLISE_10155).
- N-Acetyl-L-glutamate 5-phosphate <=> N-Acetyl-L-glutamate 5-semialdehyde. N-Acetyl-L-glutamate 5-semialdehyde + Orthophosphate + NADP+ <=> N-Acetyl-L-glutamate 5-phosphate + NADPH + H+ (R03443, EC 1.2.1.38). Catalysed by N-acetyl-gamma-glutamyl-phosphate reductase: argC (ACLISE_00175).
- Indoleglycerol phosphate <=> Indole. Indoleglycerol phosphate <=> Indole + D-Glyceraldehyde 3-phosphate (R02340, EC 4.2.1.20). Catalysed by tryptophan synthase alpha chain: trpA.
- 3-Methyl-2-oxobutanoic acid <=> 2-Dehydropantoate. 5,10-Methylenetetrahydrofolate + 3-Methyl-2-oxobutanoic acid + H2O <=> Tetrahydrofolate + 2-Dehydropantoate (R01226, EC 2.1.2.11). Catalysed by 3-methyl-2-oxobutanoate hydroxymethyltransferase: panB (ACLISE_08735).
- Pantetheine 4'-phosphate <=> Dephospho-CoA. ATP + Pantetheine 4'-phosphate <=> Diphosphate + Dephospho-CoA (R03035, EC 2.7.7.3). Catalysed by pantetheine-phosphate adenylyltransferase: coaD (ACLISE_04740).
- 5,10-Methylenetetrahydrofolate <=> 5-Methyltetrahydrofolate. 5-Methyltetrahydrofolate + NAD+ <=> 5,10-Methylenetetrahydrofolate + NADH + H+ (R07168, EC 1.5.1.54). Catalysed by methylenetetrahydrofolate reductase (NADH): metF (ACLISE_01030).
- O-Phospho-4-hydroxy-L-threonine <=> 2-Amino-3-oxo-4-phosphonooxybutyrate. O-Phospho-4-hydroxy-L-threonine + NAD+ <=> 2-Amino-3-oxo-4-phosphonooxybutyrate + NADH + H+ (R05681, EC 1.1.1.262). Catalysed by 4-hydroxythreonine-4-phosphate dehydrogenase: pdxA (ACLISE_01225).
- 2-Amino-3-oxo-4-phosphonooxybutyrate <=> 3-Amino-2-oxopropyl phosphate. 2-Amino-3-oxo-4-phosphonooxybutyrate <=> 3-Amino-2-oxopropyl phosphate + CO2 (R07406, EC 1.1.1.262). Catalysed by 4-hydroxythreonine-4-phosphate dehydrogenase: pdxA.
- Pyridoxine phosphate <=> Pyridoxal phosphate. Pyridoxine phosphate + Oxygen <=> Hydrogen peroxide + Pyridoxal phosphate (R00278, EC 1.4.3.5). Catalysed by pyridoxamine 5'-phosphate oxidase: pdxH (ACLISE_06780).
- IMP <=> Inosine. IMP + H2O <=> Inosine + Orthophosphate (R01126, EC 3.1.3.5). Catalysed by 5'/3'-nucleotidase: surE.
- AMP <=> Adenosine. AMP + H2O <=> Adenosine + Orthophosphate (R00183, EC 3.1.3.5). Catalysed by 5'/3'-nucleotidase: surE.
- L-Glutamine <=> Carbamoyl phosphate. 2 ATP + L-Glutamine + HCO3- + H2O <=> 2 ADP + Orthophosphate + L-Glutamate + Carbamoyl phosphate (R00575, EC 6.3.5.5). Catalysed by carbamoyl-phosphate synthase large subunit: carB (ACLISE_12020); carbamoyl-phosphate synthase small subunit: carA (ACLISE_02105).
- N-Carbamoyl-L-aspartate <=> (S)-Dihydroorotate. (S)-Dihydroorotate + H2O <=> N-Carbamoyl-L-aspartate (R01993, EC 3.5.2.3). Catalysed by dihydroorotase: pyrC (ACLISE_00970), pyrC (ACLISE_04790).
- Orotidine 5'-phosphate <=> UMP. Orotidine 5'-phosphate <=> UMP + CO2 (R00965, EC 4.1.1.23). Catalysed by orotidine-5'-phosphate decarboxylase: pyrF (ACLISE_02370).
- 7,8-Diaminononanoate <=> Dethiobiotin. ATP + 7,8-Diaminononanoate + CO2 <=> ADP + Orthophosphate + Dethiobiotin (R03182, EC 6.3.3.3). Catalysed by dethiobiotin synthetase: bioD (ACLISE_11490).
- Dethiobiotin <=> Biotin. Dethiobiotin + Sulfur donor + 2 S-Adenosyl-L-methionine + 2 e- + 2 H+ <=> Biotin + 2 L-Methionine + 2 5'-Deoxyadenosine (R01078, EC 2.8.1.6). Catalysed by biotin synthase: bioB (ACLISE_11500).
- 5-Hydroxyisourate <=> 5-Hydroxy-2-oxo-4-ureido-2,5-dihydro-1H-imidazole-5-carboxylate. 5-Hydroxyisourate + H2O <=> 5-Hydroxy-2-oxo-4-ureido-2,5-dihydro-1H-imidazole-5-carboxylate (R06601, EC 3.5.2.17). Catalysed by 5-hydroxyisourate hydrolase: uraH (ACLISE_03850).
- (S)-Allantoin <=> Allantoate. (S)-Allantoin + H2O <=> Allantoate (R02425, EC 3.5.2.5). Catalysed by allantoinase: puuE (ACLISE_03825).
- Starch <=> Maltodextrin. Starch + n H2O <=> (n+1) Maltodextrin (R11261, EC 3.2.1.68). Catalysed by isoamylase: glgX (ACLISE_11695).
- L-Threonine <=> 2-Oxobutanoate. L-Threonine <=> 2-Oxobutanoate + Ammonia (R00996, EC 4.3.1.19). Catalysed by threonine dehydratase: eutB, ilvA.
- 7,8-Dihydroneopterin 3'-triphosphate <=> 6-Pyruvoyltetrahydropterin. 7,8-Dihydroneopterin 3'-triphosphate <=> 6-Pyruvoyltetrahydropterin + Triphosphate (R04286, EC 4.2.3.12). Catalysed by 6-pyruvoyltetrahydropterin/6-carboxytetrahydropterin synthase: queD.
- L-Serine <=> O-Acetyl-L-serine. L-Serine + Acetyl-CoA <=> O-Acetyl-L-serine + CoA (R00586, EC 2.3.1.30). Catalysed by serine O-acetyltransferase: ACLISE_14000.
- (2R)-3-Sulfolactate <=> 3-Sulfopyruvate. (2R)-3-Sulfolactate + NAD+ <=> 3-Sulfopyruvate + NADH + H+ (R07136, EC 1.1.1.37). Catalysed by malate dehydrogenase: mdh.
- (R)-Pantoate + beta-Alanine <=> Pantothenate. ATP + (R)-Pantoate + beta-Alanine <=> AMP + Diphosphate + Pantothenate (R02473, EC 6.3.2.1). Catalysed by pantoate--beta-alanine ligase: panC (ACLISE_08730).
- O-Phospho-L-homoserine <=> L-Threonine. O-Phospho-L-homoserine + H2O <=> L-Threonine + Orthophosphate (R01466, EC 4.2.3.1). Catalysed by threonine synthase: thrC (ACLISE_01745).
- GTP <=> (8S)-3',8-Cyclo-7,8-dihydroguanosine 5'-triphosphate. GTP + S-Adenosyl-L-methionine + Reduced acceptor <=> (8S)-3',8-Cyclo-7,8-dihydroguanosine 5'-triphosphate + 5'-Deoxyadenosine + L-Methionine + Acceptor (R09394, EC 4.1.99.22). Catalysed by GTP 3',8-cyclase: moaA (ACLISE_07525).
- (8S)-3',8-Cyclo-7,8-dihydroguanosine 5'-triphosphate <=> Precursor Z. (8S)-3',8-Cyclo-7,8-dihydroguanosine 5'-triphosphate + H2O <=> Precursor Z + Diphosphate (R11372, EC 4.6.1.17). Catalysed by cyclic pyranopterin monophosphate synthase: moaC (ACLISE_06845).
- Molybdopterin <=> Adenylated molybdopterin. ATP + Molybdopterin <=> Diphosphate + Adenylated molybdopterin (R09726, EC 2.7.7.75). Catalysed by molybdopterin adenylyltransferase: mog (ACLISE_08400).
- L-Aspartate <=> (2S)-2-Nitrobutanedioate. L-Aspartate + 3 NADPH + 3 H+ + 3 Oxygen <=> (2S)-2-Nitrobutanedioate + 3 NADP+ + 4 H2O (R12907, EC 1.14.13.248). Catalysed by L-aspartate N-monooxygenase (nitrosuccinate-forming): ACLISE_06700.
- 8-Amino-7-(carboxyamino)nonanoate <=> Dethiobiotin. 8-Amino-7-(carboxyamino)nonanoate + ATP <=> Dethiobiotin + ADP + Orthophosphate (R12934, EC 6.3.3.3). Catalysed by dethiobiotin synthetase: bioD.
- GDP-mannose <=> GDP-4-dehydro-6-deoxy-D-mannose. GDP-mannose <=> GDP-4-dehydro-6-deoxy-D-mannose + H2O (R00888, EC 4.2.1.47). Catalysed by GDPmannose 4,6-dehydratase: gmd (ACLISE_13950).
- Agmatine <=> Putrescine. Agmatine + H2O <=> Putrescine + Urea (R01157, EC 3.5.3.11). Catalysed by agmatinase: speB (ACLISE_01185).
- D-Arabinose 5-phosphate <=> 3-Deoxy-D-manno-octulosonate 8-phosphate. 3-Deoxy-D-manno-octulosonate 8-phosphate + Orthophosphate <=> Phosphoenolpyruvate + D-Arabinose 5-phosphate + H2O (R03254, EC 2.5.1.55). Catalysed by 2-dehydro-3-deoxyphosphooctonate aldolase (KDO 8-P synthase): kdsA (ACLISE_07890).
- 3'-Phosphoadenylyl sulfate <=> Sulfite. Thioredoxin + 3'-Phosphoadenylyl sulfate <=> Thioredoxin disulfide + Sulfite + Adenosine 3',5'-bisphosphate (R02021, EC 1.8.4.8). Catalysed by phosphoadenosine phosphosulfate reductase: ACLISE_10750.
- (R)-2-Methylmalate <=> 2-Methylmaleate. (R)-2-Methylmalate <=> 2-Methylmaleate + H2O (R03896, EC 4.2.1.35). Catalysed by 3-isopropylmalate/(R)-2-methylmalate dehydratase large subunit: leuC; 3-isopropylmalate/(R)-2-methylmalate dehydratase small subunit: leuD.
- 2-Methylmaleate <=> D-erythro-3-Methylmalate. 2-Methylmaleate + H2O <=> D-erythro-3-Methylmalate (R03898, EC 4.2.1.35). Catalysed by 3-isopropylmalate/(R)-2-methylmalate dehydratase large subunit: leuC; 3-isopropylmalate/(R)-2-methylmalate dehydratase small subunit: leuD.
- UDP-alpha-D-galactose <=> UDP-glucose. UDP-glucose <=> UDP-alpha-D-galactose (R00291, EC 5.1.3.2). Catalysed by UDP-glucose 4-epimerase: galE (ACLISE_11895).
- (S)-1-Pyrroline-5-carboxylate <=> L-Proline. L-Proline + NAD+ <=> (S)-1-Pyrroline-5-carboxylate + NADH + H+ (R01248, EC 1.5.1.2). Catalysed by pyrroline-5-carboxylate reductase: proC.
- N-Acetylmuramate <=> N-Acetylmuramic acid alpha-1-phosphate. N-Acetylmuramate + ATP <=> N-Acetylmuramic acid alpha-1-phosphate + ADP (R11024, EC 2.7.1.221). Catalysed by N-acetylmuramate 1-kinase: tsaE (ACLISE_12315).
- O-Phospho-L-serine <=> L-Serine. O-Phospho-L-serine + H2O <=> L-Serine + Orthophosphate (R00582, EC 3.1.3.3). Catalysed by phosphoserine phosphatase: serB (ACLISE_11750).
- Starch <=> D-Glucose 1-phosphate. Starch + Orthophosphate <=> Amylose + D-Glucose 1-phosphate (R02111, EC 2.4.1.1). Catalysed by glycogen phosphorylase: ACLISE_11690.
- Ubiquinone + NADH + H+ => Ubiquinol + NAD+. Ubiquinone + NADH + H+ + 4 H+ <=> Ubiquinol + NAD+ + 4 H+ (R11945, EC 7.1.1.2). Catalysed by NADH-quinone oxidoreductase subunit B: ACLISE_08695; NADH-quinone oxidoreductase subunit F: nuoF (ACLISE_08655); NADH-quinone oxidoreductase subunit H: nuoH (ACLISE_08630); NADH-quinone oxidoreductase subunit I: nuoI (ACLISE_08620); NADH-quinone oxidoreductase subunit K: nuoK (ACLISE_08605); NADH-quinone oxidoreductase subunit L: nuoL (ACLISE_08600); NADH-quinone oxidoreductase subunit N: nuoN (ACLISE_08590).
- 2-Oxoadipate <=> Glutaryl-CoA. 2-Oxoadipate + CoA + NAD+ <=> Glutaryl-CoA + CO2 + NADH + H+ (R01933, EC 1.2.1.-). Catalysed by dihydrolipoyl dehydrogenase: lpdA; 2-oxoglutarate dehydrogenase E2 component (dihydrolipoamide succinyltransferase): odhB.
- Malonyl-[acyl-carrier protein] + Hexadecanoyl-[acp] <=> 3-Oxostearoyl-[acp]. Hexadecanoyl-[acp] + Malonyl-[acyl-carrier protein] <=> 3-Oxostearoyl-[acp] + Acyl-carrier protein + CO2 (R07762, EC 2.3.1.179, 2.3.1.41). Catalysed by 3-oxoacyl-[acyl-carrier-protein] synthase I: fabB; 3-oxoacyl-[acyl-carrier-protein] synthase II: fabF.
- CoA <=> Acyl-carrier protein. CoA + Apo-[acyl-carrier protein] <=> Adenosine 3',5'-bisphosphate + Acyl-carrier protein (R01625, EC 2.7.8.7). Catalysed by holo-[acyl-carrier protein] synthase: acpS (ACLISE_09625).
- Pantetheine 4'-phosphate <=> Dephospho-CoA. Dephospho-CoA + H2O <=> Pantetheine 4'-phosphate + AMP (R03036, EC 3.6.1.9). Catalysed by nucleoside triphosphate diphosphatase: mazG (ACLISE_04215).
- (S)-3-Hydroxybutanoyl-CoA <=> (R)-3-Hydroxybutanoyl-CoA (R03276, EC 5.1.2.3). Catalysed by 3-hydroxyacyl-CoA dehydrogenase / enoyl-CoA hydratase / 3-hydroxybutyryl-CoA epimerase: ACLISE_08970.
- Poly-beta-hydroxybutyrate <=> (R)-3-((R)-3-Hydroxybutanoyloxy)butanoate. Poly-beta-hydroxybutyrate + H2O <=> Poly[(R)-3-hydroxybutanoate]x + (R)-3-((R)-3-Hydroxybutanoyloxy)butanoate (R05118, EC 3.1.1.75). Catalysed by poly(3-hydroxybutyrate) depolymerase: phaZ (ACLISE_04060).
- L-Glutamate <=> L-Glutamine. L-Glutamine + H2O <=> L-Glutamate + Ammonia (R00256, EC 3.5.1.2, 6.3.5.5). Catalysed by carbamoyl-phosphate synthase large subunit: carB; carbamoyl-phosphate synthase small subunit: carA; phosphoribosylformylglycinamidine synthase subunit PurQ / glutaminase: purQ.
- 2-Oxoglutarate <=> L-Glutamate. 2 L-Glutamate + NADP+ <=> L-Glutamine + 2-Oxoglutarate + NADPH + H+ (R00114, EC 1.4.1.13). Catalysed by glutamate synthase (NADPH) large chain: gltB.
- (4R)-4-Hydroxy-2-oxoglutarate <=> L-erythro-4-Hydroxyglutamate. D-Aspartate + (4R)-4-Hydroxy-2-oxoglutarate <=> Oxaloacetate + L-erythro-4-Hydroxyglutamate (R05053, EC 2.6.1.21). Catalysed by D-alanine transaminase: ACLISE_05025.
- Acetaldehyde <=> Acetate. Acetaldehyde + NADP+ + H2O <=> Acetate + NADPH + H+ (R00711, EC 1.2.1.-). Catalysed by aldehyde dehydrogenase: adh (ACLISE_00160).
- alpha-D-Ribose 1,2-cyclic phosphate 5-phosphate <=> D-Ribose 1,5-bisphosphate. alpha-D-Ribose 1,2-cyclic phosphate 5-phosphate + H2O <=> D-Ribose 1,5-bisphosphate (R10205, EC 3.1.4.55). Catalysed by phosphoribosyl 1,2-cyclic phosphate phosphodiesterase: ACLISE_04490.
- Pyruvate <=> Acetyl-CoA. Pyruvate + CoA + NAD+ <=> Acetyl-CoA + CO2 + NADH + H+ (R00209, EC 1.2.1.104). Catalysed by pyruvate dehydrogenase E1 component subunit alpha: pdhA (ACLISE_02430); dihydrolipoyl dehydrogenase: lpdA.
- Pyruvate <=> L-Cysteine. L-Cysteine + H2O <=> Hydrogen sulfide + Pyruvate + Ammonia (R00782, EC 4.4.1.13). Catalysed by cysteine-S-conjugate beta-lyase: ACLISE_09405.
- L-Cystine <=> Thiocysteine. L-Cystine + H2O <=> Pyruvate + Ammonia + Thiocysteine (R02408, EC 4.4.1.13). Catalysed by cysteine-S-conjugate beta-lyase: ACLISE_09405.
- Pyruvate <=> D-Alanine. D-Alanine + 2-Oxoglutarate <=> Pyruvate + D-Glutamate (R01148, EC 2.6.1.21). Catalysed by D-alanine transaminase: ACLISE_05025.
- D-Alanine <=> D-Alanyl-D-alanine. ATP + 2 D-Alanine <=> ADP + Orthophosphate + D-Alanyl-D-alanine (R01150, EC 6.3.2.4). Catalysed by D-alanine-D-alanine ligase: ACLISE_04375.
- Pyruvate <=> D-Alanine. D-Amino acid + Pyruvate <=> 2-Oxo acid + D-Alanine (R01344, EC 2.6.1.21). Catalysed by D-alanine transaminase: ACLISE_05025.
- Pyruvate <=> Mercaptopyruvate. Mercaptopyruvate + Thioredoxin <=> Hydrogen sulfide + Pyruvate + Thioredoxin disulfide (R03105, EC 2.8.1.2). Catalysed by thiosulfate/3-mercaptopyruvate sulfurtransferase: sseA (ACLISE_00415).
- Phosphoenolpyruvate <=> Pyruvate. Nucleoside triphosphate + Pyruvate <=> NDP + Phosphoenolpyruvate (R02320, EC 2.7.1.40). Catalysed by pyruvate kinase: pyk.
- 2-Oxoglutarate <=> Succinyl-CoA. 2-Oxoglutarate + CoA + NAD+ <=> Succinyl-CoA + CO2 + NADH + H+ (R08549, EC 1.2.1.105). Catalysed by 2-oxoglutarate dehydrogenase E1 component: ACLISE_07375; dihydrolipoyl dehydrogenase: lpdA; 2-oxoglutarate dehydrogenase E2 component (dihydrolipoamide succinyltransferase): odhB.
